Xenobiotic tolerance in an organism or community that the file does not name
Subsystem of Mergem of iABA974 (mergem v1.1.0) (AzizBenA/iABA974_SoF1_GEM), a genome-scale metabolic model of an organism or community that the file does not name. It holds 9 reactions and 6 genes.
The model file names no subsystems; reactions are grouped by the subsystem or pathway that their identifiers have in BiGG, VMH, KEGG or MetaCyc, so a group may be only a fragment of its pathway.

1. TNT nitroreductase 4 Hydroxylamino 2 6 dinitrotoluene
   H+ + 2 NADPH + 2 4 6 Trinitrotoluene -> 4 Hydroxylamino 2 6 dinitrotoluene + H2O + 2 NADP+  (cytosol)
   Genes: AAFOLC_06640 or AAFOLC_11020 or AAFOLC_19150

2. 2 4 6 dinitrotoluene meisenheimer dihydrideTNT derived hydroxylamines condensation
   4 Hydroxylamino 2 6 dinitrotoluene + 2 4 6 trinitrotoluene Meisenheimer dihydride complex -> N N bis 3 5 dinitrotolyl amine + H2O + Nitrite  (cytosol)
   Genes: none (spontaneous)

3. N N bis 3 5 dinitrotolyl  amine extrusion pump
   N N bis 3 5 dinitrotolyl amine [cytosol] + H+ [periplasm] -> N N bis 3 5 dinitrotolyl amine [extracellular space] + H+ [cytosol]
   Genes: AAFOLC_06175 and AAFOLC_06180 and AAFOLC_18195

4. TNT nitroreductase 2 Hydroxylamino 4 6 dinitrotoluene
   H+ + 2 NADPH + 2 4 6 Trinitrotoluene -> 2 Hydroxylamino 4 6 dinitrotoluene + H2O + 2 NADP+  (cytosol)
   Genes: AAFOLC_06640 or AAFOLC_19150

5. 2 4 6 dinitrotoluene meisenheimer dihydrideTNT derived hydroxylamines condensation
   2 Hydroxylamino 4 6 dinitrotoluene + 2 4 6 trinitrotoluene Meisenheimer dihydride complex -> N 2 methyl 3 5 dinitrophenyl 4 methyl 3 5 dinitroaniline + H2O + Nitrite  (cytosol)
   Genes: none (spontaneous)

6. N  2 methyl 3 5 dinitrophenyl  4 methyl 3 5 dinitroaniline extrusion pump
   N 2 methyl 3 5 dinitrophenyl 4 methyl 3 5 dinitroaniline [cytosol] + H+ [periplasm] -> N 2 methyl 3 5 dinitrophenyl 4 methyl 3 5 dinitroaniline [extracellular space] + H+ [cytosol]
   Genes: AAFOLC_06175 and AAFOLC_06180 and AAFOLC_18195

7. TNT nitroreductase Meisenheimer monohydride complex forming
   H+ + NADPH + 2 2 4 6 Trinitrotoluene -> NADP+ + 2 2 4 6 Trinitrotoluene Meisenheimer monohydride complex  (cytosol)
   Genes: AAFOLC_06640

8. TNT nitroreductase Meisenheimer dihydride complex forming
   H+ + NADPH + 2 2 4 6 Trinitrotoluene Meisenheimer monohydride complex -> NADP+ + 2 2 4 6 trinitrotoluene Meisenheimer dihydride complex  (cytosol)
   Genes: AAFOLC_06640

9. 2 4 6 trinitrotoluene extrusion pump
   H+ [periplasm] + 2 4 6 Trinitrotoluene [cytosol] -> H+ [cytosol] + 2 4 6 Trinitrotoluene [extracellular space]
   Genes: AAFOLC_06175 and AAFOLC_06180 and AAFOLC_18195

Genes: AAFOLC_06175, AAFOLC_06180, AAFOLC_18195, AAFOLC_06640, AAFOLC_11020, AAFOLC_19150